One subsystem of Gut microbiome atlas model msp_0567, a genome-scale metabolic model of Firmicutes bacterium CAG:475 (metagenomic species pangenome msp_0567): 11 reactions.
The model file names no subsystems; reactions are grouped by the subsystem or pathway that their identifiers have in BiGG, VMH, KEGG or MetaCyc, so a group may be only a fragment of its pathway.

1. 4-Hydroxyphenylacetaldehyde:NAD+ oxidoreductase, EC 1.2.1.5, 1.2.1.29, 1.2.1.53
   H2O + NAD + 4-Hydroxyphenylacetaldehyde => NADH + 2 H+ + 4-Hydroxyphenylacetate  (cytosol)

2. 4-Hydroxyphenylacetaldehyde:NADP+ oxidoreductase, EC 1.2.1.5
   H2O + NADP + 4-Hydroxyphenylacetaldehyde => NADPH + 2 H+ + 4-Hydroxyphenylacetate  (cytosol)

3. 3,4-Dihydroxyphenylacetaldehyde:NAD+ oxidoreductase, EC 1.2.1.5, 1.2.1.29
   H2O + NAD + Protocatechuatealdehyde => NADH + 2 H+ + Homoprotocatechuate  (cytosol)

4. 3,4-Dihydroxyphenylacetaldehyde:NADP+ oxidoreductase, EC 1.2.1.5
   H2O + NADP + Protocatechuatealdehyde => NADPH + 2 H+ + Homoprotocatechuate  (cytosol)

5. 3,4-Dihydroxyphenylethyleneglycol:NAD+ oxidoreductase, EC 1.1.1.1
   NADH + H+ + 3,4-Dihydroxymandelaldehyde => NAD + 3,4-Dihydroxyphenylethyleneglycol  (cytosol)

6. 3,4-Dihydroxymandelaldehyde:NAD+ oxidoreductase, EC 1.2.1.5
   H2O + NAD + 3,4-Dihydroxymandelaldehyde => NADH + 2 H+ + Dihydroxymandelic acid  (cytosol)

7. 3,4-Dihydroxymandelaldehyde:NADP+ oxidoreductase, EC 1.2.1.5
   H2O + NADP + 3,4-Dihydroxymandelaldehyde => NADPH + 2 H+ + Dihydroxymandelic acid  (cytosol)

8. 3-Methoxy-4-hydroxyphenylacetaldehyde:NAD+ oxidoreductase, EC 1.2.1.5
   H2O + NAD + 3-Methoxy-4-hydroxyphenylacetaldehyde => NADH + 2 H+ + Homovanillate  (cytosol)

9. 3-Methoxy-4-hydroxyphenylacetaldehyde:NADP+ oxidoreductase, EC 1.2.1.5
   H2O + NADP + 3-Methoxy-4-hydroxyphenylacetaldehyde => NADPH + 2 H+ + Homovanillate  (cytosol)

10. 3-Methoxy-4-hydroxyphenylglycolaldehyde:NAD+ oxidoreductase, EC 1.2.1.5
   H2O + NAD + 3-Methoxy-4-hydroxyphenylglycolaldehyde => NADH + 2 H+ + Vanillylmandelic acid  (cytosol)

11. 3-Methoxy-4-hydroxyphenylglycolaldehyde:NADP+ oxidoreductase, EC 1.2.1.5
   H2O + NADP + 3-Methoxy-4-hydroxyphenylglycolaldehyde => NADPH + 2 H+ + Vanillylmandelic acid  (cytosol)

Subsystem: Tyrosine metabolism